Pathway: Pantothenate and CoA biosynthesis - Helicobacter pylori 83
KEGG pathway hpx00770
Organism: Helicobacter pylori 83 (Prokaryotes > Bacteria > Campylobacterota > Helicobacter)
Genes are placed on KEGG's reference pathway by orthology. The organism may not use every step.
Class: Metabolism > Metabolism of cofactors and vitamins

Coenzyme A biosynthesis, pantothenate => CoA (module M00120, complete in this genome)
1. Pantothenate => D-4'-Phosphopantothenate. ATP + Pantothenate <=> ADP + D-4'-Phosphopantothenate (R03018, EC 2.7.1.33). Catalysed by type III pantothenate kinase: coaX (HMPREF0462_0546).
2. D-4'-Phosphopantothenate => (R)-4'-Phosphopantothenoyl-L-cysteine. CTP + D-4'-Phosphopantothenate + L-Cysteine <=> CMP + Diphosphate + (R)-4'-Phosphopantothenoyl-L-cysteine (R04231, EC 6.3.2.5). Catalysed by phosphopantothenoylcysteine decarboxylase / phosphopantothenate---cysteine ligase: coaBC (HMPREF0462_0566).
3. (R)-4'-Phosphopantothenoyl-L-cysteine => Pantetheine 4'-phosphate. (R)-4'-Phosphopantothenoyl-L-cysteine <=> Pantetheine 4'-phosphate + CO2 (R03269, EC 4.1.1.36). Catalysed by phosphopantothenoylcysteine decarboxylase / phosphopantothenate---cysteine ligase: coaBC.
4. Pantetheine 4'-phosphate <=> Dephospho-CoA. ATP + Pantetheine 4'-phosphate <=> Diphosphate + Dephospho-CoA (R03035, EC 2.7.7.3). Catalysed by pantetheine-phosphate adenylyltransferase: coaD (HMPREF0462_1458).
5. Dephospho-CoA => CoA. ATP + Dephospho-CoA <=> ADP + CoA (R00130, EC 2.7.1.24). Catalysed by dephospho-CoA kinase: coaE (HMPREF0462_0575).

Pantothenate biosynthesis, valine/L-aspartate => pantothenate (module M00119, partly present)
1. L-Valine <=> 3-Methyl-2-oxobutanoic acid. L-Valine + 2-Oxoglutarate <=> 3-Methyl-2-oxobutanoic acid + L-Glutamate (R01214, EC 2.6.1.42). Catalysed by branched-chain amino acid aminotransferase: ilvE (HMPREF0462_1449).
2. 3-Methyl-2-oxobutanoic acid => 2-Dehydropantoate. 5,10-Methylenetetrahydrofolate + 3-Methyl-2-oxobutanoic acid + H2O <=> Tetrahydrofolate + 2-Dehydropantoate (R01226, EC 2.1.2.11). Catalysed by 3-methyl-2-oxobutanoate hydroxymethyltransferase: panB (HMPREF0462_0448).
3. 2-Dehydropantoate <=> (R)-Pantoate. Reaction R02472. No gene is listed for this step.
4. New starting compound: L-Aspartate => beta-Alanine. L-Aspartate <=> beta-Alanine + CO2 (R00489, EC 4.1.1.11). Catalysed by aspartate 1-decarboxylase: panD (HMPREF0462_1368).
5. (R)-Pantoate + beta-Alanine => Pantothenate. ATP + (R)-Pantoate + beta-Alanine <=> AMP + Diphosphate + Pantothenate (R02473, EC 6.3.2.1). Catalysed by pantoate--beta-alanine ligase: panC (HMPREF0462_0006).

Further reactions
- CoA + Apo-[acyl-carrier protein] => Acyl-carrier protein + Adenosine 3',5'-bisphosphate. CoA + Apo-[acyl-carrier protein] <=> Adenosine 3',5'-bisphosphate + Acyl-carrier protein (R01625, EC 2.7.8.7). Catalysed by holo-[acyl-carrier protein] synthase: acpS (HMPREF0462_0599).
- (S)-2-Acetolactate => (R)-2,3-Dihydroxy-3-methylbutanoate. (R)-2,3-Dihydroxy-3-methylbutanoate + NADP+ <=> (S)-2-Acetolactate + NADPH + H+ (R04439, EC 1.1.1.86). Catalysed by ketol-acid reductoisomerase: ilvC (HMPREF0462_0388).
- Pantetheine => Pantetheine 4'-phosphate. ATP + Pantetheine <=> ADP + Pantetheine 4'-phosphate (R02971, EC 2.7.1.33). Catalysed by type III pantothenate kinase: coaX.
- N-((R)-Pantothenoyl)-L-cysteine => (R)-4'-Phosphopantothenoyl-L-cysteine. ATP + N-((R)-Pantothenoyl)-L-cysteine <=> ADP + (R)-4'-Phosphopantothenoyl-L-cysteine (R04391, EC 2.7.1.33). Catalysed by type III pantothenate kinase: coaX.

Modules complete in this genome
- Coenzyme A biosynthesis, pantothenate => CoA (M00120)
